C_reinhardtii_iCre1355_auto (ankueken/network_reduction_by_balanced_complexes): Carotenoid biosynthesis
Organism: Chlamydomonas reinhardtii
43 reactions and 21 genes.

reaction | equation | compartment | EC | gene rule | PMID
alpha-carotene hydroxylase (zeinoxanthin forming) | alpha-Carotene + H+ + Nicotinamide adenine dinucleotide phosphate - reduced + O2 -> H2O + Nicotinamide adenine dinucleotide phosphate + Zeinoxanthin | thylakoid Lumen | 1.14.99 | Cre17.g731700.t1.1 or Cre02.g112850.t1.1 or Cre04.g215050.t1.2 | -
zeinoxanthin hydroxylase | H+ + Nicotinamide adenine dinucleotide phosphate - reduced + O2 + Zeinoxanthin -> H2O + Lutein + Nicotinamide adenine dinucleotide phosphate | thylakoid Lumen | 1.14.99.45 | Cre01.g027550.t1.1 or Cre16.g678437.t1.1 or Cre02.g142266.t1.1 or Cre08.g373100.t1.1 | -
lutein hydroxylase | H+ + Lutein + Nicotinamide adenine dinucleotide phosphate - reduced + O2 -> H2O + Loroxanthin + Nicotinamide adenine dinucleotide phosphate | thylakoid Lumen | - | - | -
lutein hydroxylase | H2O + Loroxanthin + Nicotinamide adenine dinucleotide phosphate -> H+ + Lutein + Nicotinamide adenine dinucleotide phosphate - reduced + O2 | thylakoid Lumen | - | - | -
alpha-carotene hydroxylase (alpha-cryptoxanthin forming) | alpha-Carotene + H+ + Nicotinamide adenine dinucleotide phosphate - reduced + O2 -> alpha-Cryptoxanthin + H2O + Nicotinamide adenine dinucleotide phosphate | thylakoid Lumen | 1.14.99 | Cre01.g027550.t1.1 or Cre16.g678437.t1.1 or Cre02.g142266.t1.1 or Cre08.g373100.t1.1 | -
cryptoxanthin hydroxylase | alpha-Cryptoxanthin + H+ + Nicotinamide adenine dinucleotide phosphate - reduced + O2 -> H2O + Lutein + Nicotinamide adenine dinucleotide phosphate | thylakoid Lumen | 1.14.99.45 | - | -
phytoene synthase | 2 Geranylgeranyl diphosphate -> 2 H+ + Phytoene + 2 Diphosphate | chloroplast | - | Cre02.g095092.t1.1 | -
phytoene desaturase (1) | Phytoene + oxidized plastoquinone -> Phytofluene + reduced plastoquinone | chloroplast | - | Cre12.g509650.t1.2 | -
phytoene desaturase (2) | Phytofluene + oxidized plastoquinone -> reduced plastoquinone + zeta-Carotene | chloroplast | - | Cre12.g509650.t1.2 | -
Neurosporene oxidoreductase | Neurosporene + O2 + reduced plastoquinone -> 2 H2O + Lycopene + oxidized plastoquinone | chloroplast | - | Cre07.g314150.t1.2 | -
lycopene cyclase (delta-carotene producing) | Lycopene -> delta-Carotene | chloroplast | 5.5.1.18 | Cre06.g267600.t1.2 or Cre06.g267600.t2.1 | -
lycopene cyclase (alpha-carotene producing) | delta-Carotene -> alpha-Carotene | chloroplast | 5.5.1.19 | Cre08.g358538.t1.1 | -
lycopene cyclase (alpha-carotene producing) | alpha-Carotene -> delta-Carotene | chloroplast | 5.5.1.19 | Cre08.g358538.t1.1 | -
lycopene cyclase (epsilon-carotene producing) | delta-Carotene -> epsilon-Carotene | chloroplast | 5.5.1.18 | Cre06.g267600.t1.2 or Cre06.g267600.t2.1 | -
lycopene cyclase (epsilon-carotene producing) | epsilon-Carotene -> delta-Carotene | chloroplast | 5.5.1.18 | Cre06.g267600.t1.2 or Cre06.g267600.t2.1 | -
lycopene cyclase (delta-carotene producing) | delta-Carotene -> Lycopene | chloroplast | 5.5.1.18 | Cre06.g267600.t1.2 or Cre06.g267600.t2.1 | -
lycopene cyclase (gamma-carotene producing) | Lycopene -> gamma-Carotene | chloroplast | 5.5.1.19 | Cre08.g358538.t1.1 | -
lycopene cyclase (gamma-carotene producing) | gamma-Carotene -> Lycopene | chloroplast | 5.5.1.19 | Cre08.g358538.t1.1 | -
Neurosporene oxidoreductase | 2 H2O + Lycopene + oxidized plastoquinone -> Neurosporene + O2 + reduced plastoquinone | chloroplast | - | Cre07.g314150.t1.2 | -
zeta-carotene desaturase | 2 H2O + Neurosporene + oxidized plastoquinone -> O2 + reduced plastoquinone + zeta-Carotene | chloroplast | - | Cre07.g314150.t1.2 | -
zeta-carotene desaturase | O2 + reduced plastoquinone + zeta-Carotene -> 2 H2O + Neurosporene + oxidized plastoquinone | chloroplast | - | Cre07.g314150.t1.2 | -
phytoene desaturase (1) | Phytofluene + reduced plastoquinone -> Phytoene + oxidized plastoquinone | chloroplast | - | Cre12.g509650.t1.2 | -
phytoene desaturase (2) | reduced plastoquinone + zeta-Carotene -> Phytofluene + oxidized plastoquinone | chloroplast | - | Cre12.g509650.t1.2 | -
7,9,7',9'-tetracis-lycopene cis-trans-isomerase | Lycopene -> 7,9,7',9'-tetracis-Lycopene | chloroplast | - | Cre16.g651923.t1.2 or Cre09.g407200.t1.2 or Cre16.g651900.t1.1 | -
7,9,7',9'-tetracis-lycopene cis-trans-isomerase | 7,9,7',9'-tetracis-Lycopene -> Lycopene | chloroplast | - | Cre16.g651923.t1.2 or Cre09.g407200.t1.2 or Cre16.g651900.t1.1 | -
antheraxanthin:ascorbate oxidoreductase | Antheraxanthin + Ascorbate -> Dehydroascorbate + H2O + Zeaxanthin | thylakoid Lumen | 1.23.5.1 | Cre09.g388060.t1.1 | -
antheraxanthin:ascorbate oxidoreductase | Dehydroascorbate + H2O + Zeaxanthin -> Antheraxanthin + Ascorbate | thylakoid Lumen | 1.23.5.1 | Cre09.g388060.t1.1 | -
antheraxanthin,NADH:oxygen oxidoreductase | Antheraxanthin + H+ + Nicotinamide adenine dinucleotide phosphate - reduced + O2 -> H2O + Nicotinamide adenine dinucleotide phosphate + Violaxanthin | thylakoid Lumen | 1.14.13.90 | Cre02.g082550.t1.2 | -
neoxanthin synthase | Violaxanthin -> Neoxanthin | thylakoid Lumen | 5.3.99.9 | - | -
neoxanthin synthase | Neoxanthin -> Violaxanthin | thylakoid Lumen | 5.3.99.9 | - | -
violaxanthin:ascorbate oxidoreductase | Ascorbate + Violaxanthin -> Antheraxanthin + Dehydroascorbate + H2O | thylakoid Lumen | 1.23.5.1 | Cre09.g388060.t1.1 | -
violaxanthin:ascorbate oxidoreductase | Antheraxanthin + Dehydroascorbate + H2O -> Ascorbate + Violaxanthin | thylakoid Lumen | 1.23.5.1 | Cre09.g388060.t1.1 | -
zeaxanthin,NADH:oxygen oxidoreductase | H+ + Nicotinamide adenine dinucleotide phosphate - reduced + O2 + Zeaxanthin -> Antheraxanthin + H2O + Nicotinamide adenine dinucleotide phosphate | thylakoid Lumen | 1.14.13.90 | Cre02.g082550.t1.2 | -
beta-Cryptoxanthin hydroxylase | H2O + Nicotinamide adenine dinucleotide phosphate + Zeaxanthin -> beta-Cryptoxanthin + H+ + Nicotinamide adenine dinucleotide phosphate - reduced + O2 | thylakoid Lumen | - | Cre17.g731700.t1.1 or Cre02.g112850.t1.1 or Cre04.g215050.t1.2 | -
beta-Cryptoxanthin hydroxylase | beta-Cryptoxanthin + H+ + Nicotinamide adenine dinucleotide phosphate - reduced + O2 -> H2O + Nicotinamide adenine dinucleotide phosphate + Zeaxanthin | thylakoid Lumen | - | Cre17.g731700.t1.1 or Cre02.g112850.t1.1 or Cre04.g215050.t1.2 | -
beta-carotene hydroxylase | beta-Cryptoxanthin + H2O + Nicotinamide adenine dinucleotide phosphate -> beta-Carotene + H+ + Nicotinamide adenine dinucleotide phosphate - reduced + O2 | thylakoid Lumen | - | Cre17.g731700.t1.1 or Cre02.g112850.t1.1 or Cre04.g215050.t1.2 | -
beta-carotene hydroxylase | beta-Carotene + H+ + Nicotinamide adenine dinucleotide phosphate - reduced + O2 -> beta-Cryptoxanthin + H2O + Nicotinamide adenine dinucleotide phosphate | thylakoid Lumen | - | Cre17.g731700.t1.1 or Cre02.g112850.t1.1 or Cre04.g215050.t1.2 | -
beta-carotene ketolase | beta-Carotene + Reduced ferredoxin + O2 -> Echinenone + Oxidized ferredoxin + 2 H+ + H2O | thylakoid Lumen | - | Cre14.g626700.t1.2 and Cre04.g215000.t1.2 | -
beta-carotene ketolase | Echinenone + Oxidized ferredoxin + 2 H+ + H2O -> beta-Carotene + Reduced ferredoxin + O2 | thylakoid Lumen | - | Cre14.g626700.t1.2 and Cre04.g215000.t1.2 | -
lycopene cyclase (beta-carotene producing) | beta-Carotene -> gamma-Carotene | thylakoid Lumen | 5.5.1.19 | Cre08.g358538.t1.1 | -
lycopene cyclase (beta-carotene producing) | gamma-Carotene -> beta-Carotene | thylakoid Lumen | 5.5.1.19 | Cre08.g358538.t1.1 | -
9,15,9'-tricis-zeta-carotene cis-trans-isomerase | 9,15,9'-tricis-zeta-Carotene -> 9,9'-dicis-zeta-Carotene | chloroplast | - | Cre19.g750247.t1.1 | -
9,15,9'-tricis-zeta-carotene cis-trans-isomerase | 9,9'-dicis-zeta-Carotene -> 9,15,9'-tricis-zeta-Carotene | chloroplast | - | Cre19.g750247.t1.1 | -